# Cardiolipin Biosynthesis CL(11:0/13:0/14:0/a-21:0) (PW185212)

Organism: Homo sapiens
Category: Metabolic

## Summary
Cardiolipin (CL) is an important component of the inner mitochondrial membrane where it constitutes about 20% of the total lipid composition. It is essential for the optimal function of numerous enzymes that are involved in mitochondrial energy metabolism (Wikipedia). Cardiolipin biosynthesis occurs mainly in the mitochondria, but there also exists an alternative synthesis route for CDP-diacylglycerol that takes place in the endoplasmic reticulum. This second route may supplement this pathway. All membrane-localized enzymes are coloured dark green in the image. First, dihydroxyacetone phosphate (or glycerone phosphate) from glycolysis is used by the cytosolic enzyme glycerol-3-phosphate dehydrogenase [NAD(+)] to synthesize sn-glycerol 3-phosphate. Second, the mitochondrial outer membrane enzyme glycerol-3-phosphate acyltransferase esterifies an acyl-group to the sn-1 position of sn-glycerol 3-phosphate to form 1-acyl-sn-glycerol 3-phosphate (lysophosphatidic acid or LPA). Third, the enzyme 1-acyl-sn-glycerol-3-phosphate acyltransferase converts LPA into phosphatidic acid (PA or 1,2-diacyl-sn-glycerol 3-phosphate) by esterifying an acyl-group to the sn-2 position of the glycerol backbone. PA is then transferred to the inner mitochondrial membrane to continue cardiolipin synthesis. Fourth, magnesium-dependent phosphatidate cytidylyltransferase catalyzes the conversion of PA into CDP-diacylglycerol. Fifth, CDP-diacylglycerol--glycerol-3-phosphate 3-phosphatidyltransferase synthesizes phosphatidylglycerophosphate (PGP). Sixth, phosphatidylglycerophosphatase and protein-tyrosine phosphatase dephosphorylates PGP to form phosphatidylglycerol (PG). Last, cardiolipin synthase catalyzes the synthesis of cardiolipin by transferring a phosphatidyl group from a second CDP-diacylglycerol to PG. It requires a divalent metal cation cofactor.

## Proteins
Glycerol-3-phosphate dehydrogenase [NAD(+)], cytoplasmic (GPD1, P21695); 1-Acyl-sn-glycerol-3-phosphate acyltransferase epsilon (AGPAT5, Q9NUQ2); Phosphatidate cytidylyltransferase 2 (CDS2, O95674); CDP-diacylglycerol--glycerol-3-phosphate 3-phosphatidyltransferase, mitochondrial (PGS1, Q32NB8); Phosphatidylglycerophosphatase and protein-tyrosine phosphatase 1 (PTPMT1, Q8WUK0); Cardiolipin synthase (CRLS1, Q9UJA2); Glycerol-3-phosphate acyltransferase

## Genes in the diagram
GPAM

## Metabolites
Coenzyme A; Cytidine monophosphate; Cytidine triphosphate; Dihydroxyacetone phosphate; Glycerol 3-phosphate; Hydrogen Ion; NAD; NADH; PG(16:0/16:0); Phosphate; Pyrophosphate; Tridecanoyl-CoA; Undecanoyl-CoA; Water

## Reactions among these elements
1. Dihydroxyacetone phosphate + NADH => Glycerol 3-phosphate + NAD; enzyme: Glycerol-3-phosphate dehydrogenase [NAD(+)], cytoplasmic (GPD1)

## References
PMID 16678169, PMID 21173190, PMID 22409430, PMID 18238778, PMID 16460752